One subsystem of Path2Models BMID000000142333, a genome-scale metabolic model of Lactobacillus delbrueckii subsp. bulgaricus (strain 2038): 4 reactions and 4 genes.
The model assigns no subsystems; reactions are grouped by the KEGG pathway of their KEGG reaction, so a group may be only a fragment of its pathway. Arrows are two-way because the pipeline did not curate directions.

1. L-Glutamate:ammonia ligase (ADP-forming), EC 6.3.1.2
   H(+) + L-glutamine zwitterion + ADP + phosphate <=> NH4(+) + ATP + L-glutamate  (intracellular)
   Genes: LBU_1261

2. L-glutamate:NAD+ oxidoreductase (transaminating), EC 1.4.1.14
   H(+) + NADH(2-) + 2-oxoglutarate + L-glutamine zwitterion <=> NAD(+) + 2 L-glutamate  (intracellular)
   Genes: LBU_0163 or LBU_0807

3. L-Glutamate:NADP+ oxidoreductase (transaminating), EC 1.4.1.13
   H(+) + 2-oxoglutarate + L-glutamine zwitterion + NADPH <=> NADP(+) + 2 L-glutamate  (intracellular)
   Genes: LBU_0163 or LBU_0807

4. carbonate hydro-lyase (carbon-dioxide-forming), EC 1.6.5.4, 4.2.1.1
   H(+) + bicarbonate <=> CO(2) + H2O  (intracellular)
   Genes: LBU_0393

Subsystem: Nitrogen metabolism